A KEGG organism pathway
Organism: Alteromonas sp. Mex14 (Prokaryotes > Bacteria > other Gammaproteobacteria > Alteromonas)
Projected from a reference pathway through KEGG orthologs, so not all of it need apply to this organism.
Only part of this genome's gene assignments is listed here.

Genes
* ligA (BM527_09165): DNA ligase (NAD+) [K01972; EC 6.5.1.2]
* BM527_08060: DNA polymerase III subunit epsilon [K02342; EC 2.7.7.7]
* BM527_16170: DNA polymerase III subunit epsilon [K02342; EC 2.7.7.7]

The pathway described above: DNA replication - Alteromonas sp. Mex14
KEGG pathway altm03030
Class: Genetic Information Processing > Replication and repair
